Capsella_rubella_SEED_model (dengxiao01/model_contorl): phytyl diphosphate biosynthesis
Organism: Capsella rubella
3 reactions and 1 gene.
The model file names no subsystems; reactions are grouped by the subsystem or pathway that their identifiers have in BiGG, VMH, KEGG or MetaCyc, so a group may be only a fragment of its pathway.

1. dihydrogeranylgeranyl-diphosphate:NADP+ oxidoreductase (rxn14142_d0), EC 1.3.1.-
   NADPH + H+ + Geranylgeranyl diphosphate -> NADP + Dihydrogeranylgeranyl diphosphate  (stroma_0)
   Genes: Carubv10020078m

2. tetrahydrogeranylgeranyl-diphosphate:NADP+ oxidoreductase (rxn14094_d0), EC 1.3.1.-
   NADPH + H+ + Dihydrogeranylgeranyl diphosphate -> NADP + Tetrahydrogeranylgeranyl diphosphate  (stroma_0)
   Genes: Carubv10020078m

3. phytyl-diphosphate:NADP+ oxidoreductase (rxn14261_d0), EC 1.3.1.-
   NADPH + H+ + Tetrahydrogeranylgeranyl diphosphate -> NADP + Phytyl diphosphate  (stroma_0)
   Genes: Carubv10020078m